beta-Alanine metabolism in Neisseria gonorrhoeae (strain NCCP11945)
Subsystem of Path2Models BMID000000141723, a genome-scale metabolic model of Neisseria gonorrhoeae (strain NCCP11945). It holds 3 reactions and 5 genes.
The model assigns no subsystems; reactions are grouped by the KEGG pathway of their KEGG reaction, so a group may be only a fragment of its pathway. Arrows are two-way because the pipeline did not curate directions.

1. S-adenosylmethioninamine:spermidine 3-aminopropyltransferase (MNXR4895_i), EC 2.5.1.16, 2.5.1.22
   H(+) + 5'-S-methyl-5'-thioadenosine + spermine(4+) <-> spermidine(3+) + S-adenosylmethioninaminium  (intracellular)
   Genes: NGK_0604

2. (R)-Pantoate:beta-alanine ligase (AMP-forming) (MNXR4088_i), EC 6.3.2.1
   H(+) + diphosphate(3-) + AMP + (R)-pantothenate <-> beta-alanine zwitterion + ATP + (R)-pantoate  (intracellular)
   Genes: NGK_0607 or MetaCyc_GJ73_622_MONOMER

3. L-aspartate 1-carboxy-lyase (beta-alanine-forming) (MNXR855_i), EC 4.1.1.11, 4.1.1.15
   H(+) + L-aspartate(1-) <-> CO(2) + beta-alanine zwitterion  (intracellular)
   Genes: NGK_1295 or MetaCyc_GJ73_1319_MONOMER

Genes: NGK_0604, NGK_0607, MetaCyc_GJ73_622_MONOMER, NGK_1295, MetaCyc_GJ73_1319_MONOMER